Transport, periplasmatic in Escherichia coli S17 (part 4 of 5)
Subsystem of AGORA2 Escherichia coli S17, a genome-scale metabolic model of Escherichia coli S17, version 2.01. It holds 1144 reactions.

686. beta-glucuronidase reaction product export Isosorbide 5-Mononitrate, periplasmatic
   Isosorbide 5-Mononitrate [cytosol] => Isosorbide 5-Mononitrate [periplasm]

687. Isosorbide 5-Mononitrate  diffusion extracellular to periplasm
   Isosorbide 5-Mononitrate [extracellular space] <=> Isosorbide 5-Mononitrate [periplasm]

688. Ketoprofen Glucuronide diffusion extracellular to periplasm
   Ketoprofen Glucuronide [extracellular space] <=> Ketoprofen Glucuronide [periplasm]

689. Glucuronate transport in via proton symport Ketoprofen Glucuronide, periplasmatic
   H+ [periplasm] + Ketoprofen Glucuronide [periplasm] => H+ [cytosol] + Ketoprofen Glucuronide [cytosol]

690. beta-glucuronidase reaction product export Ketoprofen (2-(3-Benzoylphenyl)Propionic Acid), periplasmatic
   Ketoprofen (2-(3-Benzoylphenyl)Propionic Acid) [cytosol] => Ketoprofen (2-(3-Benzoylphenyl)Propionic Acid) [periplasm]

691. Ketoprofen (2-(3-Benzoylphenyl)Propionic Acid) diffusion extracellular to periplasm
   Ketoprofen (2-(3-Benzoylphenyl)Propionic Acid) [extracellular space] <=> Ketoprofen (2-(3-Benzoylphenyl)Propionic Acid) [periplasm]

692. potassium diffusion extracellular to periplasm
   potassium [extracellular space] <=> potassium [periplasm]

693. potassium transport via uniport reversible (facilitated diffusion), periplasmatic
   potassium [periplasm] <=> potassium [cytosol]

694. potassium proton antiporter irreversible, periplasmatic
   H+ [periplasm] + potassium [cytosol] => H+ [cytosol] + potassium [periplasm]

695. Lactulose diffusion extracellular to periplasm
   Lactulose [extracellular space] <=> Lactulose [periplasm]

696. Lactulose transport via proton symport, periplasmatic
   H+ [periplasm] + Lactulose [periplasm] <=> H+ [cytosol] + Lactulose [cytosol]

697. D-lactate diffusion extracellular to periplasm
   D-lactate [extracellular space] <=> D-lactate [periplasm]

698. D-Lactate Transport via Proton Symport, periplasmatic
   H+ [periplasm] + D-lactate [periplasm] <=> H+ [cytosol] + D-lactate [cytosol]

699. L-lactate diffusion extracellular to periplasm
   L-lactate [extracellular space] <=> L-lactate [periplasm]

700. L-Lactate Reversible Transport via Proton Symport, periplasmatic
   H+ [periplasm] + L-lactate [periplasm] <=> H+ [cytosol] + L-lactate [cytosol]

701. Lactose diffusion extracellular to periplasm
   Lactose [extracellular space] <=> Lactose [periplasm]

702. lactose transport via ABC system (import), periplasmatic
   ATP [cytosol] + H2O [cytosol] + Lactose [periplasm] => ADP [cytosol] + H+ [cytosol] + Lactose [cytosol] + phosphate [cytosol]

703. Lactose transport via proton symport, periplasmatic
   H+ [periplasm] + Lactose [periplasm] <=> H+ [cytosol] + Lactose [cytosol]

704. L-cysteate(1-) diffusion extracellular to periplasm
   L-cysteate(1-) [extracellular space] <=> L-cysteate(1-) [periplasm]

705. L-cysteate transport via ABC system, periplasmatic
   L-cysteate(1-) [periplasm] + ATP [cytosol] + H2O [cytosol] => L-cysteate(1-) [cytosol] + ADP [cytosol] + H+ [cytosol] + phosphate [cytosol]

706. L-leucine diffusion extracellular to periplasm
   L-leucine [extracellular space] <=> L-leucine [periplasm]

707. L-leucine transport via ABC system, periplasmatic
   ATP [cytosol] + H2O [cytosol] + L-leucine [periplasm] => ADP [cytosol] + H+ [cytosol] + L-leucine [cytosol] + phosphate [cytosol]

708. L-leucine reversible transport via proton symport, periplasmatic
   H+ [periplasm] + L-leucine [periplasm] <=> H+ [cytosol] + L-leucine [cytosol]

709. beta-glucuronidase reaction product export Losartan-E3174/ losartan-M6, periplasmatic
   Losartan-E3174/ losartan-M6 [cytosol] => Losartan-E3174/ losartan-M6 [periplasm]

710. Losartan-E3174/ losartan-M6 diffusion extracellular to periplasm
   Losartan-E3174/ losartan-M6 [extracellular space] <=> Losartan-E3174/ losartan-M6 [periplasm]

711. Losartan-N1-glucuronide diffusion extracellular to periplasm
   Losartan-N1-glucuronide [extracellular space] <=> Losartan-N1-glucuronide [periplasm]

712. Glucuronate transport in via proton symport Losartan-N1-glucuronide, periplasmatic
   H+ [periplasm] + Losartan-N1-glucuronide [periplasm] => H+ [cytosol] + Losartan-N1-glucuronide [cytosol]

713. Losartan-M4 (glucuronide derivative) diffusion extracellular to periplasm
   Losartan-M4 (glucuronide derivative) [extracellular space] <=> Losartan-M4 (glucuronide derivative) [periplasm]

714. Glucuronate transport in via proton symport Losartan-M4 (glucuronide derivative), periplasmatic
   H+ [periplasm] + Losartan-M4 (glucuronide derivative) [periplasm] => H+ [cytosol] + Losartan-M4 (glucuronide derivative) [cytosol]

715. Losartan-N2-glucuronide / Losartan-M7 diffusion extracellular to periplasm
   Losartan-N2-glucuronide / Losartan-M7 [extracellular space] <=> Losartan-N2-glucuronide / Losartan-M7 [periplasm]

716. Glucuronate transport in via proton symport Losartan-N2-glucuronide / Losartan-M7, periplasmatic
   H+ [periplasm] + Losartan-N2-glucuronide / Losartan-M7 [periplasm] => H+ [cytosol] + Losartan-N2-glucuronide / Losartan-M7 [cytosol]

717. beta-glucuronidase reaction product export Losartan, periplasmatic
   Losartan [cytosol] => Losartan [periplasm]

718. Losartan diffusion extracellular to periplasm
   Losartan [extracellular space] <=> Losartan [periplasm]

719. Maltohexaose diffusion extracellular to periplasm
   Maltohexaose [extracellular space] <=> Maltohexaose [periplasm]

720. maltohexaose transport via ABC system, periplasmatic
   ATP [cytosol] + H2O [cytosol] + Maltohexaose [periplasm] => ADP [cytosol] + H+ [cytosol] + Maltohexaose [cytosol] + phosphate [cytosol]

721. maltotriose diffusion extracellular to periplasm
   maltotriose [extracellular space] <=> maltotriose [periplasm]

722. Maltotriose transport via ABC system, periplasmatic, EC 3.6.3
   ATP [cytosol] + H2O [cytosol] + maltotriose [periplasm] => ADP [cytosol] + H+ [cytosol] + maltotriose [cytosol] + phosphate [cytosol]

723. Maltose diffusion extracellular to periplasm
   Maltose [extracellular space] <=> Maltose [periplasm]

724. maltose transport via ABC system, periplasmatic, EC 3.6.3.19
   ATP [cytosol] + H2O [cytosol] + Maltose [periplasm] => ADP [cytosol] + H+ [cytosol] + Maltose [cytosol] + phosphate [cytosol]

725. maltose transport via PEP:Pyr PTS, periplasmatic
   Maltose [periplasm] + Phosphoenolpyruvate [cytosol] => Maltose 6-phosphate [cytosol] + Pyruvate [cytosol]

726. (S)-malate(2-) diffusion extracellular to periplasm
   L-malate [extracellular space] <=> L-malate [periplasm]

727. Malate transport via proton symport (2 H), periplasmatic
   2 H+ [periplasm] + L-malate [periplasm] => 2 H+ [cytosol] + L-malate [cytosol]

728. D-Mannose 6-phosphate diffusion extracellular to periplasm
   D-Mannose 6-phosphate [extracellular space] <=> D-Mannose 6-phosphate [periplasm]

729. Mannose-6-phosphate transport via phosphate antiport, periplasmatic
   D-Mannose 6-phosphate [periplasm] + 2 phosphate [cytosol] => D-Mannose 6-phosphate [cytosol] + 2 phosphate [periplasm]

730. mannotriose (beta-1,4) diffusion extracellular to periplasm
   mannotriose (beta-1,4) [extracellular space] <=> mannotriose (beta-1,4) [periplasm]

731. mannotriose transport via ABC transporter, periplasmatic
   ATP [cytosol] + H2O [cytosol] + mannotriose (beta-1,4) [periplasm] => ADP [cytosol] + H+ [cytosol] + mannotriose (beta-1,4) [cytosol] + phosphate [cytosol]

732. D-Mannose diffusion extracellular to periplasm
   D-Mannose [extracellular space] <=> D-Mannose [periplasm]

733. mannose transport via ABC transporter, periplasmatic
   ATP [cytosol] + H2O [cytosol] + D-Mannose [periplasm] => ADP [cytosol] + H+ [cytosol] + D-Mannose [cytosol] + phosphate [cytosol]

734. D-mannose transport via PEP:Pyr PTS, periplasmatic
   D-Mannose [periplasm] + Phosphoenolpyruvate [cytosol] => D-Mannose 6-phosphate [cytosol] + Pyruvate [cytosol]

735. Midazolam-Glucuronide diffusion extracellular to periplasm
   Midazolam-Glucuronide [extracellular space] <=> Midazolam-Glucuronide [periplasm]

736. Glucuronate transport in via proton symport Midazolam-glucuronide, periplasmatic
   H+ [periplasm] + Midazolam-Glucuronide [periplasm] => H+ [cytosol] + Midazolam-Glucuronide [cytosol]

737. Midazolam Glucuronide diffusion extracellular to periplasm
   Midazolam Glucuronide [extracellular space] <=> Midazolam Glucuronide [periplasm]

738. Glucuronate transport in via proton symport Midazolam Glucuronide, periplasmatic
   H+ [periplasm] + Midazolam Glucuronide [periplasm] => H+ [cytosol] + Midazolam Glucuronide [cytosol]

739. beta-glucuronidase reaction product export Midazolam, periplasmatic
   Midazolam [cytosol] => Midazolam [periplasm]

740. Midazolam diffusion extracellular to periplasm
   Midazolam [extracellular space] <=> Midazolam [periplasm]

741. Melibiose diffusion extracellular to periplasm
   Melibiose [extracellular space] <=> Melibiose [periplasm]

742. Melibiose transport in via symport, reversible, periplasmatic
   H+ [periplasm] + Melibiose [periplasm] <=> H+ [cytosol] + Melibiose [cytosol]

743. methanol diffusion extracellular to periplasm
   methanol [extracellular space] <=> methanol [periplasm]

744. Methanol Diffusion, periplasmatic
   methanol [periplasm] <=> methanol [cytosol]

745. L-methionyl-L-alanine diffusion extracellular to periplasm
   L-methionyl-L-alanine [extracellular space] <=> L-methionyl-L-alanine [periplasm]

746. L-methionyl-L-alanine transport via ABC system, periplasmatic
   ATP [cytosol] + H2O [cytosol] + L-methionyl-L-alanine [periplasm] => ADP [cytosol] + H+ [cytosol] + L-methionyl-L-alanine [cytosol] + phosphate [cytosol]

747. L-methionine-R-sulfoxide diffusion extracellular to periplasm
   L-methionine-R-sulfoxide [extracellular space] <=> L-methionine-R-sulfoxide [periplasm]

748. L-methionine R-oxide transport via ABC system, periplasmatic
   ATP [cytosol] + H2O [cytosol] + L-methionine-R-sulfoxide [periplasm] => ADP [cytosol] + H+ [cytosol] + L-methionine-R-sulfoxide [cytosol] + phosphate [cytosol]

749. L-Methionine Sulfoxide diffusion extracellular to periplasm
   L-Methionine Sulfoxide [extracellular space] <=> L-Methionine Sulfoxide [periplasm]

750. L-methionine S-oxide transport via ABC system, periplasmatic
   ATP [cytosol] + H2O [cytosol] + L-Methionine Sulfoxide [periplasm] => ADP [cytosol] + H+ [cytosol] + L-Methionine Sulfoxide [cytosol] + phosphate [cytosol]

751. D-Methionine diffusion extracellular to periplasm
   D-Methionine [extracellular space] <=> D-Methionine [periplasm]

752. D-methionine transport via ABC system, periplasmatic
   ATP [cytosol] + H2O [cytosol] + D-Methionine [periplasm] => ADP [cytosol] + H+ [cytosol] + D-Methionine [cytosol] + phosphate [cytosol]

753. L-methionine diffusion extracellular to periplasm
   L-methionine [extracellular space] <=> L-methionine [periplasm]

754. magnesium diffusion extracellular to periplasm
   magnesium [extracellular space] <=> magnesium [periplasm]

755. magnesium transport via ABC system, periplasmatic
   ATP [cytosol] + H2O [cytosol] + magnesium [periplasm] => ADP [cytosol] + H+ [cytosol] + magnesium [cytosol] + phosphate [cytosol]

756. magnesium transport in/out via permease (no H+), periplasmatic
   magnesium [cytosol] <=> magnesium [periplasm]

757. Misonidazole Glucuronide diffusion extracellular to periplasm
   Misonidazole Glucuronide [extracellular space] <=> Misonidazole Glucuronide [periplasm]

758. Glucuronate transport in via proton symport Misonidazole Glucuronide, periplasmatic
   H+ [periplasm] + Misonidazole Glucuronide [periplasm] => H+ [cytosol] + Misonidazole Glucuronide [cytosol]

759. beta-glucuronidase reaction product export Misonidazole, periplasmatic
   Misonidazole [cytosol] => Misonidazole [periplasm]

760. Misonidazole diffusion extracellular to periplasm
   Misonidazole [extracellular space] <=> Misonidazole [periplasm]

761. Menaquinone Secretion/ Uptake (Menaquinone 8), periplasmatic
   Menaquinone 8 [cytosol] <=> Menaquinone 8 [periplasm]

762. Menaquinone 8 diffusion extracellular to periplasm
   Menaquinone 8 [extracellular space] <=> Menaquinone 8 [periplasm]

763. Mn2+ diffusion extracellular to periplasm
   Mn2+ [extracellular space] <=> Mn2+ [periplasm]

764. manganese transport in via proton symport, periplasmatic
   H+ [periplasm] + Mn2+ [periplasm] => H+ [cytosol] + Mn2+ [cytosol]

765. D-Mannitol diffusion extracellular to periplasm
   D-Mannitol [extracellular space] <=> D-Mannitol [periplasm]

766. mannitol transport via PEP:Pyr PTS, periplasmatic
   D-Mannitol [periplasm] + Phosphoenolpyruvate [cytosol] => D-Mannitol 1-phosphate [cytosol] + Pyruvate [cytosol]

767. 3-(n-Morpholino)Propanesulfonic Acid diffusion extracellular to periplasm
   3-(n-Morpholino)Propanesulfonic Acid [extracellular space] <=> 3-(n-Morpholino)Propanesulfonic Acid [periplasm]

768. MOPS transport via ABC system, periplasmatic
   ATP [cytosol] + H2O [cytosol] + 3-(n-Morpholino)Propanesulfonic Acid [periplasm] => ADP [cytosol] + H+ [cytosol] + 3-(n-Morpholino)Propanesulfonic Acid [cytosol] + phosphate [cytosol]

769. Menaquinone 7 secretion, periplasmatic
   Menaquinone 7 [cytosol] => Menaquinone 7 [periplasm]

770. Menaquinone 7 diffusion extracellular to periplasm
   Menaquinone 7 [extracellular space] <=> Menaquinone 7 [periplasm]

771. Morphine 3-Glucuronide diffusion extracellular to periplasm
   Morphine 3-Glucuronide [extracellular space] <=> Morphine 3-Glucuronide [periplasm]

772. Glucuronate transport in via proton symport Morphine 3-Glucuronide, periplasmatic
   H+ [periplasm] + Morphine 3-Glucuronide [periplasm] => H+ [cytosol] + Morphine 3-Glucuronide [cytosol]

773. Morphine 6-Glucuronide diffusion extracellular to periplasm
   Morphine 6-Glucuronide [extracellular space] <=> Morphine 6-Glucuronide [periplasm]

774. Glucuronate transport in via proton symport Morphine 6-Glucuronide, periplasmatic
   H+ [periplasm] + Morphine 6-Glucuronide [periplasm] => H+ [cytosol] + Morphine 6-Glucuronide [cytosol]

775. beta-glucuronidase reaction product export Morphine, periplasmatic
   Morphine [cytosol] => Morphine [periplasm]

776. Morphine diffusion extracellular to periplasm
   Morphine [extracellular space] <=> Morphine [periplasm]

777. methanesulfonate diffusion extracellular to periplasm
   methanesulfonate [extracellular space] <=> methanesulfonate [periplasm]

778. methanesulfonate transport via ABC system (periplasm), periplasmatic
   ATP [cytosol] + H2O [cytosol] + methanesulfonate [periplasm] => ADP [cytosol] + H+ [cytosol] + methanesulfonate [cytosol] + phosphate [cytosol]

779. Transport of Thf, Extracellular , periplasmatic
   5-Methyltetrahydrofolate [cytosol] => 5-Methyltetrahydrofolate [periplasm]

780. Metronidazole Beta-D-Glucuronide diffusion extracellular to periplasm
   Metronidazole Beta-D-Glucuronide [extracellular space] <=> Metronidazole Beta-D-Glucuronide [periplasm]

781. Glucuronate transport in via proton symport Metronidazole Beta-D-Glucuronide, periplasmatic
   H+ [periplasm] + Metronidazole Beta-D-Glucuronide [periplasm] => H+ [cytosol] + Metronidazole Beta-D-Glucuronide [cytosol]

782. beta-glucuronidase reaction product export Metronidazole, periplasmatic
   Metronidazole [cytosol] => Metronidazole [periplasm]

783. Metronidazole diffusion extracellular to periplasm
   Metronidazole [extracellular space] <=> Metronidazole [periplasm]

784. Sodium diffusion extracellular to periplasm
   Sodium [extracellular space] <=> Sodium [periplasm]

785. Nicotinic acid transport by proton symport reversible, periplasmatic
   H+ [cytosol] + Nicotinate [cytosol] <=> H+ [periplasm] + Nicotinate [periplasm]

786. Nicotinate diffusion extracellular to periplasm
   Nicotinate [extracellular space] <=> Nicotinate [periplasm]

787. Sodium Proton Antiporter (H:Na Is 1:1), periplasmatic
   H+ [periplasm] + Sodium [cytosol] <=> H+ [cytosol] + Sodium [periplasm]

788. Nicotinamide transport by proton symport reversible, periplasmatic
   H+ [cytosol] + Nicotinamide [cytosol] <=> H+ [periplasm] + Nicotinamide [periplasm]

789. Nicotinamide diffusion extracellular to periplasm
   Nicotinamide [extracellular space] <=> Nicotinamide [periplasm]

790. Nitrosochloramphenicol diffusion extracellular to periplasm
   Nitrosochloramphenicol [extracellular space] <=> Nitrosochloramphenicol [periplasm]

791. Transport of Ammonium ion, periplasmatic
   Ammonium [periplasm] <=> Ammonium [cytosol]

792. Ammonium diffusion extracellular to periplasm
   Ammonium [extracellular space] <=> Ammonium [periplasm]

793. NMN diffusion extracellular to periplasm
   NMN [extracellular space] <=> NMN [periplasm]

794. NMN permease, periplasmatic
   NMN [periplasm] => NMN [cytosol]

795. Nitrite diffusion extracellular to periplasm
   Nitrite [extracellular space] <=> Nitrite [periplasm]

796. nitrite transport in via proton symport, irreversible, periplasmatic
   H+ [periplasm] + Nitrite [periplasm] => H+ [cytosol] + Nitrite [cytosol]

797. nitrate transport in via nitrite antiport, periplasmatic
   Nitrite [cytosol] + Nitrate [periplasm] => Nitrite [periplasm] + Nitrate [cytosol]

798. Nitrate diffusion extracellular to periplasm
   Nitrate [extracellular space] <=> Nitrate [periplasm]

799. nitrate transport via ABC system, periplasmatic, EC 3.6.3.26
   ATP [cytosol] + H2O [cytosol] + Nitrate [periplasm] => ADP [cytosol] + H+ [cytosol] + Nitrate [cytosol] + phosphate [cytosol]

800. Nisoldipine (M5) Glucuronide diffusion extracellular to periplasm
   Nisoldipine (M5) Glucuronide [extracellular space] <=> Nisoldipine (M5) Glucuronide [periplasm]

801. Glucuronate transport in via proton symport Nisoldipine (M5) Glucuronide, periplasmatic
   H+ [periplasm] + Nisoldipine (M5) Glucuronide [periplasm] => H+ [cytosol] + Nisoldipine (M5) Glucuronide [cytosol]

802. beta-glucuronidase reaction product export Nisoldipine (M5), periplasmatic
   Nisoldipine (M5) [cytosol] => Nisoldipine (M5) [periplasm]

803. Nisoldipine (M5) diffusion extracellular to periplasm
   Nisoldipine (M5) [extracellular space] <=> Nisoldipine (M5) [periplasm]

804. Norverapamil Glucuronide diffusion extracellular to periplasm
   Norverapamil Glucuronide [extracellular space] <=> Norverapamil Glucuronide [periplasm]

805. Glucuronate transport in via proton symport Norverapamil Glucuronide, periplasmatic
   H+ [periplasm] + Norverapamil Glucuronide [periplasm] => H+ [cytosol] + Norverapamil Glucuronide [cytosol]

806. Norverapamil diffusion extracellular to periplasm
   Norverapamil [extracellular space] <=> Norverapamil [periplasm]

807. Nitrazepam, Benzalin, Neozepam diffusion extracellular to periplasm
   Nitrazepam, Benzalin, Neozepam [extracellular space] <=> Nitrazepam, Benzalin, Neozepam [periplasm]

808. N-Hydroxylated Phenacetin Glucuronide diffusion extracellular to periplasm
   N-Hydroxylated Phenacetin Glucuronide [extracellular space] <=> N-Hydroxylated Phenacetin Glucuronide [periplasm]

809. Glucuronate transport in via proton symport N-Hydroxylated Phenacetin Glucuronide, periplasmatic
   N-Hydroxylated Phenacetin Glucuronide [periplasm] + H+ [periplasm] => N-Hydroxylated Phenacetin Glucuronide [cytosol] + H+ [cytosol]

810. beta-glucuronidase reaction product export N-Hydroxylated Phenacetin, periplasmatic
   N-Hydroxylated Phenacetin [cytosol] => N-Hydroxylated Phenacetin [periplasm]

811. N-Hydroxylated Phenacetin diffusion extracellular to periplasm
   N-Hydroxylated Phenacetin [extracellular space] <=> N-Hydroxylated Phenacetin [periplasm]

812. O2 transport in via diffusion, periplasmatic
   O2 [periplasm] => O2 [cytosol]

813. O2 diffusion extracellular to periplasm
   O2 [extracellular space] <=> O2 [periplasm]

814. octadecanoate (n-C18:0) diffusion extracellular to periplasm
   octadecanoate (n-C18:0) [extracellular space] <=> octadecanoate (n-C18:0) [periplasm]

815. Octadecanoate transport via proton symport, periplasmatic
   H+ [periplasm] + octadecanoate (n-C18:0) [periplasm] => H+ [cytosol] + octadecanoate (n-C18:0) [cytosol]

816. O-Desmethylepigalantamine Glucuronide diffusion extracellular to periplasm
   O-Desmethylepigalantamine Glucuronide [extracellular space] <=> O-Desmethylepigalantamine Glucuronide [periplasm]

817. Glucuronate transport in via proton symport O-Desmethylepigalantamine Glucuronide, periplasmatic
   H+ [periplasm] + O-Desmethylepigalantamine Glucuronide [periplasm] => H+ [cytosol] + O-Desmethylepigalantamine Glucuronide [cytosol]

818. beta-glucuronidase reaction product export O-Desmethylepigalantamine, periplasmatic
   O-Desmethylepigalantamine [cytosol] => O-Desmethylepigalantamine [periplasm]

819. O-Desmethylepigalantamine diffusion extracellular to periplasm
   O-Desmethylepigalantamine [extracellular space] <=> O-Desmethylepigalantamine [periplasm]

820. O-Desmethylgalantamine Glucuronide diffusion extracellular to periplasm
   O-Desmethylgalantamine Glucuronide [extracellular space] <=> O-Desmethylgalantamine Glucuronide [periplasm]

821. Glucuronate transport in via proton symport O-Desmethylgalantamine Glucuronide, periplasmatic
   H+ [periplasm] + O-Desmethylgalantamine Glucuronide [periplasm] => H+ [cytosol] + O-Desmethylgalantamine Glucuronide [cytosol]

822. beta-glucuronidase reaction product export O-Desmethylgalantamine, periplasmatic
   O-Desmethylgalantamine [cytosol] => O-Desmethylgalantamine [periplasm]

823. O-Desmethylgalantamine diffusion extracellular to periplasm
   O-Desmethylgalantamine [extracellular space] <=> O-Desmethylgalantamine [periplasm]

824. Etravarine Monohydroxylated Glucuronide (M7) diffusion extracellular to periplasm
   Etravarine Monohydroxylated Glucuronide (M7) [extracellular space] <=> Etravarine Monohydroxylated Glucuronide (M7) [periplasm]

825. Glucuronate transport in via proton symport Etravarine Monohydroxylated Glucuronide (M7), periplasmatic
   H+ [periplasm] + Etravarine Monohydroxylated Glucuronide (M7) [periplasm] => H+ [cytosol] + Etravarine Monohydroxylated Glucuronide (M7) [cytosol]

826. beta-glucuronidase reaction product export Etravarine Monohydroxylated (M1  M2  M3), periplasmatic
   Etravarine Monohydroxylated (M1, M2, M3) [cytosol] => Etravarine Monohydroxylated (M1, M2, M3) [periplasm]

827. Etravarine Monohydroxylated (M1, M2, M3) diffusion extracellular to periplasm
   Etravarine Monohydroxylated (M1, M2, M3) [extracellular space] <=> Etravarine Monohydroxylated (M1, M2, M3) [periplasm]

828. Phenobarbital O-Glucuronide diffusion extracellular to periplasm
   Phenobarbital O-Glucuronide [extracellular space] <=> Phenobarbital O-Glucuronide [periplasm]

829. Glucuronate transport in via proton symport Phenobarbital O-Glucuronide, periplasmatic
   H+ [periplasm] + Phenobarbital O-Glucuronide [periplasm] => H+ [cytosol] + Phenobarbital O-Glucuronide [cytosol]

830. beta-glucuronidase reaction product export P-Hydroxyphenobarbital, periplasmatic
   P-Hydroxyphenobarbital [cytosol] => P-Hydroxyphenobarbital [periplasm]

831. P-Hydroxyphenobarbital diffusion extracellular to periplasm
   P-Hydroxyphenobarbital [extracellular space] <=> P-Hydroxyphenobarbital [periplasm]

832. phenylacetate diffusion extracellular to periplasm
   phenylacetate [extracellular space] <=> phenylacetate [periplasm]

833. phenylacetate transport in via proton symporter, periplasmatic
   H+ [periplasm] + phenylacetate [periplasm] <=> H+ [cytosol] + phenylacetate [cytosol]

834. Lead diffusion extracellular to periplasm
   Lead [extracellular space] <=> Lead [periplasm]

835. Lead (Pb+2) ABC transporter, periplasmatic
   ATP [cytosol] + H2O [cytosol] + Lead [cytosol] => ADP [cytosol] + H+ [cytosol] + Lead [periplasm] + phosphate [cytosol]

836. p-Cresol diffusion extracellular to periplasm
   p-Cresol [extracellular space] <=> p-Cresol [periplasm]

837. p-cresol transport via proton symport, periplasmatic
   H+ [periplasm] + p-Cresol [periplasm] <=> H+ [cytosol] + p-Cresol [cytosol]

838. Protoheme diffusion extracellular to periplasm
   Protoheme [extracellular space] <=> Protoheme [periplasm]

839. Heme transport via ABC system, periplasmatic
   ATP [cytosol] + H2O [cytosol] + Protoheme [periplasm] => ADP [cytosol] + H+ [cytosol] + Protoheme [cytosol] + phosphate [cytosol]

840. L-phenylalanine diffusion extracellular to periplasm
   L-phenylalanine [extracellular space] <=> L-phenylalanine [periplasm]

841. L-phenylalanine transport via proton symport, periplasmatic
   H+ [periplasm] + L-phenylalanine [periplasm] => H+ [cytosol] + L-phenylalanine [cytosol]

842. Transport of L-Phenylalanine  via Diffusion, periplasmatic
   L-phenylalanine [periplasm] <=> L-phenylalanine [cytosol]

843. 3-(3-Hydroxyphenyl)Propionate Glucuronide diffusion extracellular to periplasm
   3-(3-Hydroxyphenyl)Propionate Glucuronide [extracellular space] <=> 3-(3-Hydroxyphenyl)Propionate Glucuronide [periplasm]

844. Glucuronate transport in via proton symport 3-(3-Hydroxyphenyl)Propionate Glucuronide, periplasmatic
   H+ [periplasm] + 3-(3-Hydroxyphenyl)Propionate Glucuronide [periplasm] => H+ [cytosol] + 3-(3-Hydroxyphenyl)Propionate Glucuronide [cytosol]

845. beta-glucuronidase reaction product export 3-(3-hydroxyphenyl)propionate, periplasmatic
   p-hydroxyphenylpropionic acid [cytosol] => p-hydroxyphenylpropionic acid [periplasm]

846. p-hydroxyphenylpropionic acid diffusion extracellular to periplasm
   p-hydroxyphenylpropionic acid [extracellular space] <=> p-hydroxyphenylpropionic acid [periplasm]

847. Phenacetin Glucuronide diffusion extracellular to periplasm
   Phenacetin Glucuronide [extracellular space] <=> Phenacetin Glucuronide [periplasm]

848. Glucuronate transport in via proton symport Phenacetin Glucuronide, periplasmatic
   H+ [periplasm] + Phenacetin Glucuronide [periplasm] => H+ [cytosol] + Phenacetin Glucuronide [cytosol]

849. Pimelate diffusion extracellular to periplasm
   Pimelate [extracellular space] <=> Pimelate [periplasm]

850. pimelate transport via diffusion, reversible, periplasmatic
   Pimelate [periplasm] <=> Pimelate [cytosol]

851. phosphate transport via ABC system, periplasmatic
   ATP [cytosol] + H2O [cytosol] + phosphate [periplasm] => ADP [cytosol] + H+ [cytosol] + 2 phosphate [cytosol]

852. PIt6b irreversible, periplasmatic
   H+ [periplasm] + phosphate [periplasm] => H+ [cytosol] + phosphate [cytosol]

853. PIt7ir, periplasmatic
   3 Sodium [periplasm] + phosphate [periplasm] => 3 Sodium [cytosol] + phosphate [cytosol]

854. hydrogenphosphate diffusion extracellular to periplasm
   phosphate [extracellular space] <=> phosphate [periplasm]

855. (R)-Pantothenate diffusion extracellular to periplasm
   (R)-Pantothenate [extracellular space] <=> (R)-Pantothenate [periplasm]

856. Pantothenate sodium symporter, periplasmatic
   Sodium [periplasm] + (R)-Pantothenate [periplasm] => Sodium [cytosol] + (R)-Pantothenate [cytosol]

857. Propionate transport via proton symport reversible, periplasmatic
   H+ [cytosol] + Propionate [cytosol] <=> H+ [periplasm] + Propionate [periplasm]

858. propionate diffusion extracellular to periplasm
   Propionate [extracellular space] <=> Propionate [periplasm]

859. Diphosphate export via proton symport, periplasmatic
   H+ [cytosol] + Diphosphate [cytosol] => H+ [periplasm] + Diphosphate [periplasm]

860. Diphosphate diffusion extracellular to periplasm
   Diphosphate [extracellular space] <=> Diphosphate [periplasm]

861. Phenylpropanoate diffusion extracellular to periplasm
   Phenylpropanoate [extracellular space] <=> Phenylpropanoate [periplasm]

862. 3-phenylpropionate transport via proton symport, reversible, periplasmatic
   H+ [periplasm] + Phenylpropanoate [periplasm] <=> H+ [cytosol] + Phenylpropanoate [cytosol]

863. Probenecid Acyl Beta-D-Glucuronide diffusion extracellular to periplasm
   Probenecid Acyl Beta-D-Glucuronide [extracellular space] <=> Probenecid Acyl Beta-D-Glucuronide [periplasm]

864. Glucuronate transport in via proton symport Probenecid Acyl Beta-D-Glucuronide, periplasmatic
   H+ [periplasm] + Probenecid Acyl Beta-D-Glucuronide [periplasm] => H+ [cytosol] + Probenecid Acyl Beta-D-Glucuronide [cytosol]

865. beta-glucuronidase reaction product export Probenecid, periplasmatic
   Probenecid [cytosol] => Probenecid [periplasm]

866. Probenecid diffusion extracellular to periplasm
   Probenecid [extracellular space] <=> Probenecid [periplasm]

867. Prontosil Glucuronide diffusion extracellular to periplasm
   Prontosil Glucuronide [extracellular space] <=> Prontosil Glucuronide [periplasm]

868. Glucuronate transport in via proton symport Prontosil Glucuronide, periplasmatic
   H+ [periplasm] + Prontosil Glucuronide [periplasm] => H+ [cytosol] + Prontosil Glucuronide [cytosol]

869. beta-glucuronidase reaction product export Prontosil, periplasmatic
   Prontosil [cytosol] => Prontosil [periplasm]

870. Prontosil diffusion extracellular to periplasm
   Prontosil [extracellular space] <=> Prontosil [periplasm]

871. Propranolol Glucuronide diffusion extracellular to periplasm
   Propranolol Glucuronide [extracellular space] <=> Propranolol Glucuronide [periplasm]

872. Glucuronate transport in via proton symport Propranolol Glucuronide, periplasmatic
   H+ [periplasm] + Propranolol Glucuronide [periplasm] => H+ [cytosol] + Propranolol Glucuronide [cytosol]

873. beta-glucuronidase reaction product export Propranolol, periplasmatic
   Propranolol [cytosol] => Propranolol [periplasm]

874. Propranolol diffusion extracellular to periplasm
   Propranolol [extracellular space] <=> Propranolol [periplasm]

875. L-proline diffusion extracellular to periplasm
   L-proline [extracellular space] <=> L-proline [periplasm]

876. Transport of Proline via Pat4, periplasmatic
   L-proline [periplasm] <=> L-proline [cytosol]

877. L-proline transport via ABC system, periplasmatic
   ATP [cytosol] + H2O [cytosol] + L-proline [periplasm] => ADP [cytosol] + H+ [cytosol] + phosphate [cytosol] + L-proline [cytosol]

878. L proline transport in via proton symport, periplasmatic
   H+ [periplasm] + L-proline [periplasm] => H+ [cytosol] + L-proline [cytosol]

879. Na+/Proline-L Symporter, periplasmatic
   Sodium [periplasm] + L-proline [periplasm] => Sodium [cytosol] + L-proline [cytosol]

880. Paroxetine Mii Glucuronide diffusion extracellular to periplasm
   Paroxetine Mii Glucuronide [extracellular space] <=> Paroxetine Mii Glucuronide [periplasm]

881. Glucuronate transport in via proton symport Paroxetine Mii Glucuronide, periplasmatic
   H+ [periplasm] + Paroxetine Mii Glucuronide [periplasm] => H+ [cytosol] + Paroxetine Mii Glucuronide [cytosol]

882. beta-glucuronidase reaction product export Paroxetine Mii, periplasmatic
   Paroxetine Mii [cytosol] => Paroxetine Mii [periplasm]

883. Paroxetine Mii diffusion extracellular to periplasm
   Paroxetine Mii [extracellular space] <=> Paroxetine Mii [periplasm]

884. Paroxetine Mi Glucuronide diffusion extracellular to periplasm
   Paroxetine Mi Glucuronide [extracellular space] <=> Paroxetine Mi Glucuronide [periplasm]

885. Glucuronate transport in via proton symport Paroxetine Mi Glucuronide, periplasmatic
   H+ [periplasm] + Paroxetine Mi Glucuronide [periplasm] => H+ [cytosol] + Paroxetine Mi Glucuronide [cytosol]

886. beta-glucuronidase reaction product export Paroxetine Mi, periplasmatic
   Paroxetine Mi [cytosol] => Paroxetine Mi [periplasm]

887. Paroxetine Mi diffusion extracellular to periplasm
   Paroxetine Mi [extracellular space] <=> Paroxetine Mi [periplasm]

888. pitavastatin-glucuronide diffusion extracellular to periplasm
   pitavastatin-glucuronide [extracellular space] <=> pitavastatin-glucuronide [periplasm]

889. Glucuronate transport in via proton symport pitavastatin-glucuronide, periplasmatic
   H+ [periplasm] + pitavastatin-glucuronide [periplasm] => H+ [cytosol] + pitavastatin-glucuronide [cytosol]

890. beta-glucuronidase reaction product export pitavastatin, periplasmatic
   pitavastatin [cytosol] => pitavastatin [periplasm]

891. pitavastatin diffusion extracellular to periplasm
   pitavastatin [extracellular space] <=> pitavastatin [periplasm]

892. pravastatin glucuronide diffusion extracellular to periplasm
   pravastatin glucuronide [extracellular space] <=> pravastatin glucuronide [periplasm]

893. Glucuronate transport in via proton symport pravastatin glucuronide, periplasmatic
   H+ [periplasm] + pravastatin glucuronide [periplasm] => H+ [cytosol] + pravastatin glucuronide [cytosol]

894. beta-glucuronidase reaction product export pravastatin, periplasmatic
   pravastatin [cytosol] => pravastatin [periplasm]

895. pravastatin diffusion extracellular to periplasm
   pravastatin [extracellular space] <=> pravastatin [periplasm]

896. Pyridoxamine diffusion extracellular to periplasm
   Pyridoxamine [extracellular space] <=> Pyridoxamine [periplasm]

897. Pyridoxamine transport via ECF transporter, periplasmatic
   ATP [cytosol] + H2O [cytosol] + Pyridoxamine [periplasm] => ADP [cytosol] + H+ [cytosol] + phosphate [cytosol] + Pyridoxamine [cytosol]

898. Pyridoxine diffusion extracellular to periplasm
   Pyridoxine [extracellular space] <=> Pyridoxine [periplasm]

899. Pyridoxine transport via ECF transporter, periplasmatic
   ATP [cytosol] + H2O [cytosol] + Pyridoxine [periplasm] => ADP [cytosol] + H+ [cytosol] + phosphate [cytosol] + Pyridoxine [cytosol]

900. Pyridoxal diffusion extracellular to periplasm
   Pyridoxal [extracellular space] <=> Pyridoxal [periplasm]

901. Pyridoxal transport via ECF transporter, periplasmatic
   ATP [cytosol] + H2O [cytosol] + Pyridoxal [periplasm] => ADP [cytosol] + H+ [cytosol] + phosphate [cytosol] + Pyridoxal [cytosol]

902. Ubiquinone-8 diffusion extracellular to periplasm
   Ubiquinone-8 [extracellular space] <=> Ubiquinone-8 [periplasm]

903. Lactam N-Glucuronide Of R406 diffusion extracellular to periplasm
   Lactam N-Glucuronide Of R406 [extracellular space] <=> Lactam N-Glucuronide Of R406 [periplasm]

904. Glucuronate transport in via proton symport Lactam N-Glucuronide Of R406, periplasmatic
   H+ [periplasm] + Lactam N-Glucuronide Of R406 [periplasm] => H+ [cytosol] + Lactam N-Glucuronide Of R406 [cytosol]

905. beta-glucuronidase reaction product export R406, periplasmatic
   R406 [cytosol] => R406 [periplasm]

906. R406 diffusion extracellular to periplasm
   R406 [extracellular space] <=> R406 [periplasm]

907. Glucuronide R529 diffusion extracellular to periplasm
   Glucuronide R529 [extracellular space] <=> Glucuronide R529 [periplasm]

908. Glucuronate transport in via proton symport Glucuronide R529, periplasmatic
   H+ [periplasm] + Glucuronide R529 [periplasm] => H+ [cytosol] + Glucuronide R529 [cytosol]

909. beta-glucuronidase reaction product export R529, periplasmatic
   R529 [cytosol] => R529 [periplasm]

910. R529 diffusion extracellular to periplasm
   R529 [extracellular space] <=> R529 [periplasm]

911. R788 (Fostamatinib) diffusion extracellular to periplasm
   R788 (Fostamatinib) [extracellular space] <=> R788 (Fostamatinib) [periplasm]

912. regorafenib-N-?î?Ö-glucuronide diffusion extracellular to periplasm
   regorafenib-N-ß-glucuronide [extracellular space] <=> regorafenib-N-ß-glucuronide [periplasm]

913. Glucuronate transport in via proton symport regorafenib-glucuronide, periplasmatic
   H+ [periplasm] + regorafenib-N-ß-glucuronide [periplasm] => H+ [cytosol] + regorafenib-N-ß-glucuronide [cytosol]

914. beta-glucuronidase reaction product export regorafenib, periplasmatic
   Regorafenib [cytosol] => Regorafenib [periplasm]

915. Regorafenib diffusion extracellular to periplasm
   Regorafenib [extracellular space] <=> Regorafenib [periplasm]

916. Repaglinide Acyl-Beta-D-Glucuronide diffusion extracellular to periplasm
   Repaglinide Acyl-Beta-D-Glucuronide [extracellular space] <=> Repaglinide Acyl-Beta-D-Glucuronide [periplasm]

917. Glucuronate transport in via proton symport Repaglinide Acyl-Beta-D-Glucuronide, periplasmatic
   H+ [periplasm] + Repaglinide Acyl-Beta-D-Glucuronide [periplasm] => H+ [cytosol] + Repaglinide Acyl-Beta-D-Glucuronide [cytosol]

918. beta-glucuronidase reaction product export Repaglinide, periplasmatic
   Repaglinide [cytosol] => Repaglinide [periplasm]

919. Repaglinide diffusion extracellular to periplasm
   Repaglinide [extracellular space] <=> Repaglinide [periplasm]

920. Riboflavin diffusion extracellular to periplasm
   Riboflavin [extracellular space] <=> Riboflavin [periplasm]

921. riboflavin transport in via proton symport reversible, periplasmatic
   H+ [periplasm] + Riboflavin [periplasm] <=> H+ [cytosol] + Riboflavin [cytosol]

922. D-ribose diffusion extracellular to periplasm
   D-ribose [extracellular space] <=> D-ribose [periplasm]

923. D-ribose transport via ABC system, periplasmatic, EC 3.6.3.17
   ATP [cytosol] + H2O [cytosol] + D-ribose [periplasm] => ADP [cytosol] + H+ [cytosol] + phosphate [cytosol] + D-ribose [cytosol]

924. D-ribose transport out via ABC system, periplasmatic
   ATP [cytosol] + H2O [cytosol] + D-ribose [cytosol] => ADP [cytosol] + H+ [cytosol] + phosphate [cytosol] + D-ribose [periplasm]

925. L-Rhamnose diffusion extracellular to periplasm
   L-Rhamnose [extracellular space] <=> L-Rhamnose [periplasm]

926. L-rhamnose transport via proton symport, periplasmatic
   H+ [periplasm] + L-Rhamnose [periplasm] <=> H+ [cytosol] + L-Rhamnose [cytosol]

927. SKF 104557 Carbamyl Glucuronide diffusion extracellular to periplasm
   SKF 104557 Carbamyl Glucuronide [extracellular space] <=> SKF 104557 Carbamyl Glucuronide [periplasm]